One subsystem of Model Exported from COBRA Toolbox (HerbertYao/algal-pcFBA), a genome-scale metabolic model of an organism or community that the file does not name: 10 reactions and 9 genes.

1. gtp cyclohydrolase ii, EC 3.5.4.25
   3 Water + Guanosine 5-triphosphate => 2 Proton + Formate + Diphosphate + 2,5-Diamino-6-(1-D-ribosylamino)pyrimidin-4(3H)-one 5'-phosphate  (chloroplast)
   Genes: CHLREDRAFT_102099 or CHLREDRAFT_163238

2. diaminohydroxyphosphoribosylaminopyrimidine deaminase, EC 3.5.4.26
   Water + 2,5-Diamino-6-(1-D-ribosylamino)pyrimidin-4(3H)-one 5'-phosphate => Ammonia + 5-Amino-6-(5-phosphoribosylamino)uracil  (chloroplast)
   Genes: CHLREDRAFT_103066

3. 5-amino-6-(5-phosphoribosylamino)uracil reductase, EC 1.1.1.193
   Proton + Reduced nicotinamide adenine dinucleotide phosphate + 5-Amino-6-(5-phosphoribosylamino)uracil => Nicotinamide adenine dinucleotide phosphate + 5-Amino-6-(5-phospho-D-ribitylamino)uracil  (chloroplast)
   Genes: CHLREDRAFT_103066

4. pyrimidine phosphatase, EC 3.1.3.-
   Water + 5-Amino-6-(5-phospho-D-ribitylamino)uracil => Orthophosphate + 5-Amino-6-(D-ribitylamino)uracil  (chloroplast)
   Note: GAP FILL; No references. Prdicted by pathway Tools. Neighboring reactions indicate likeliness of this reaction to be present in Nannochloropsis gaditana. No evidence from Literrature

5. 6,7-dimethyl-8-ribityllumazine synthase, EC 2.5.1.78
   5-Amino-6-(D-ribitylamino)uracil + L-3,4-Dihydroxybutan-2-one 4-phosphate => Proton + Orthophosphate + 2 Water + 6,7-Dimethyl-8-(D-ribityl)lumazine  (chloroplast)
   Genes: CHLREDRAFT_118751

6. riboflavin synthase, EC 2.5.1.9
   Proton + 2 6,7-Dimethyl-8-(D-ribityl)lumazine => 5-Amino-6-(D-ribitylamino)uracil + Riboflavin  (chloroplast)
   Genes: CHLREDRAFT_25877 or CHLREDRAFT_206042

7. riboflavin kinase, EC 2.7.1.26
   Adenosine 5'-triphosphate + Riboflavin => Proton + Adenosine 5'-diphosphate + Riboflavin-5-phosphate  (chloroplast)
   Genes: CHLREDRAFT_128353

8. fad synthetase, EC 2.7.7.2
   2 Proton + Adenosine 5'-triphosphate + Riboflavin-5-phosphate => Diphosphate + Flavin adenine dinucleotide  (chloroplast)
   Genes: CHLREDRAFT_13453 or CHLREDRAFT_128353

9. fmn reductase (nadph), EC 1.5.1.38, 1.5.1.39
   2 Proton + Reduced nicotinamide adenine dinucleotide phosphate + Riboflavin-5-phosphate => Nicotinamide adenine dinucleotide phosphate + Reduced FMN  (chloroplast)

10. 3,4-dihydroxy-2-butanone-4-phosphate synthase, EC 4.1.99.12
   D-Ribulose 5-phosphate => Proton + Formate + L-3,4-Dihydroxybutan-2-one 4-phosphate  (chloroplast)
   Genes: CHLREDRAFT_107483 or CHLREDRAFT_102099 or CHLREDRAFT_163238

Genes: CHLREDRAFT_103066, CHLREDRAFT_25877, CHLREDRAFT_206042, CHLREDRAFT_118751, CHLREDRAFT_13453, CHLREDRAFT_128353, CHLREDRAFT_102099, CHLREDRAFT_163238, CHLREDRAFT_107483

Subsystem: Metabolism of cofactors and vitamins: Riboflavin metabolism